Cardiolipin Biosynthesis CL(i-14:0/15:0/i-16:0/23:0) (PW234926)

Organism: Homo sapiens
Category: Metabolic

Description
Cardiolipin (CL) is an important component of the inner mitochondrial membrane where it constitutes about 20% of the total lipid composition. It is essential for the optimal function of numerous enzymes that are involved in mitochondrial energy metabolism (Wikipedia). Cardiolipin biosynthesis occurs mainly in the mitochondria, but there also exists an alternative synthesis route for CDP-diacylglycerol that takes place in the endoplasmic reticulum. This second route may supplement this pathway. All membrane-localized enzymes are coloured dark green in the image. First, dihydroxyacetone phosphate (or glycerone phosphate) from glycolysis is used by the cytosolic enzyme glycerol-3-phosphate dehydrogenase [NAD(+)] to synthesize sn-glycerol 3-phosphate. Second, the mitochondrial outer membrane enzyme glycerol-3-phosphate acyltransferase esterifies an acyl-group to the sn-1 position of sn-glycerol 3-phosphate to form 1-acyl-sn-glycerol 3-phosphate (lysophosphatidic acid or LPA). Third, the enzyme 1-acyl-sn-glycerol-3-phosphate acyltransferase converts LPA into phosphatidic acid (PA or 1,2-diacyl-sn-glycerol 3-phosphate) by esterifying an acyl-group to the sn-2 position of the glycerol backbone. PA is then transferred to the inner mitochondrial membrane to continue cardiolipin synthesis. Fourth, magnesium-dependent phosphatidate cytidylyltransferase catalyzes the conversion of PA into CDP-diacylglycerol. Fifth, CDP-diacylglycerol--glycerol-3-phosphate 3-phosphatidyltransferase synthesizes phosphatidylglycerophosphate (PGP). Sixth, phosphatidylglycerophosphatase and protein-tyrosine phosphatase dephosphorylates PGP to form phosphatidylglycerol (PG). Last, cardiolipin synthase catalyzes the synthesis of cardiolipin by transferring a phosphatidyl group from a second CDP-diacylglycerol to PG. It requires a divalent metal cation cofactor.

Reactions among these elements
1. Dihydroxyacetone phosphate + NADH => Glycerol 3-phosphate + NAD; catalysed by Glycerol-3-phosphate dehydrogenase [NAD(+)], cytoplasmic (GPD1)
2. Isotetradecanoyl-CoA + Glycerol 3-phosphate => Coenzyme A + LysoPA(i-14:0/0:0); catalysed by Glycerol-3-phosphate acyltransferase (GPAM)

Proteins
Glycerol-3-phosphate dehydrogenase [NAD(+)], cytoplasmic (GPD1, P21695); 1-Acyl-sn-glycerol-3-phosphate acyltransferase epsilon (AGPAT5, Q9NUQ2); Phosphatidate cytidylyltransferase 2 (CDS2, O95674); CDP-diacylglycerol--glycerol-3-phosphate 3-phosphatidyltransferase, mitochondrial (PGS1, Q32NB8); Phosphatidylglycerophosphatase and protein-tyrosine phosphatase 1 (PTPMT1, Q8WUK0); Cardiolipin synthase (CRLS1, Q9UJA2); Glycerol-3-phosphate acyltransferase

Genes in the diagram
GPAM

Metabolites
Coenzyme A; Cytidine monophosphate; Cytidine triphosphate; Dihydroxyacetone phosphate; Glycerol 3-phosphate; Hydrogen Ion; Isotetradecanoyl-CoA; LysoPA(i-14:0/0:0); NAD; NADH; Pentadecanoyl-CoA; PG(16:0/16:0); Phosphate; Pyrophosphate; Water

References
PMID 16678169, PMID 21173190, PMID 22409430, PMID 18238778, PMID 16460752